# Metabolic pathways - Listeria monocytogenes 08-5923 (serotype 1/2a) (part 5 of 6)
KEGG pathway lmy01100
Organism: Listeria monocytogenes 08-5923 (serotype 1/2a) (Prokaryotes > Bacteria > Bacilli > Listeria)
Genes are placed on KEGG's reference pathway by orthology. The organism may not use every step.

## Further reactions
- Xanthosine <=> Xanthine. Xanthosine + Orthophosphate <=> Xanthine + alpha-D-Ribose 1-phosphate (R02297, EC 2.4.2.1). Catalysed by purine-nucleoside phosphorylase: pnp; purine-nucleoside phosphorylase: deoD.
- dGTP <=> dGMP. dGTP + H2O <=> dGMP + Diphosphate (R01855, EC 3.6.1.-). Catalysed by XTP/dITP diphosphohydrolase: LM5923_1265.
- dGTP <=> Deoxyguanosine. dGTP + H2O <=> Deoxyguanosine + Triphosphate (R01856, EC 3.1.5.1). Catalysed by dGTPase: LM5923_0203.
- Deoxyguanosine <=> dGMP. dGMP + H2O <=> Deoxyguanosine + Orthophosphate (R01968, EC 3.1.3.5). Catalysed by 5'-nucleotidase: LM5923_2837.
- Deoxyguanosine <=> Guanine. Deoxyguanosine + Orthophosphate <=> Guanine + 2-Deoxy-D-ribose 1-phosphate (R01969, EC 2.4.2.1). Catalysed by purine-nucleoside phosphorylase: pnp; purine-nucleoside phosphorylase: deoD.
- GTP <=> dGTP. GTP + Formate <=> dGTP + CO2 + H2O (R11633, EC 1.1.98.6). Catalysed by ribonucleoside-triphosphate reductase (formate): LM5923_0323.
- Dihydrofolate <=> Folate. Dihydrofolate + NAD+ <=> Folate + NADH + H+ (R02235, EC 1.5.1.3). Catalysed by dihydrofolate reductase: LM5923_2026.
- Folate <=> Tetrahydrofolate. Tetrahydrofolate + 2 NAD+ <=> Folate + 2 NADH + 2 H+ (R00937, EC 1.5.1.3). Catalysed by dihydrofolate reductase: LM5923_2026.
- Folinic acid <=> 5,10-Methenyltetrahydrofolate. ATP + Folinic acid + H+ <=> ADP + Orthophosphate + 5,10-Methenyltetrahydrofolate (R02301, EC 6.3.3.2). Catalysed by 5-formyltetrahydrofolate cyclo-ligase: LM5923_1428.
- Tetrahydrofolate <=> 10-Formyltetrahydrofolate. L-Methionyl-tRNA + 10-Formyltetrahydrofolate <=> Tetrahydrofolate + N-Formylmethionyl-tRNA (R03940, EC 2.1.2.9). Catalysed by methionyl-tRNA formyltransferase: fmt (LM5923_1976).
- Tetrahydrofolate <=> 5,10-Methenyltetrahydrofolate. 5'-Phosphoribosylglycinamide + 5,10-Methenyltetrahydrofolate + H2O <=> 5'-Phosphoribosyl-N-formylglycinamide + Tetrahydrofolate (R04326, EC 2.1.2.2). Catalysed by phosphoribosylglycinamide formyltransferase 1: purN.
- Folate <=> Tetrahydrofolate. Tetrahydrofolate + 2 NADP+ <=> Folate + 2 NADPH + 2 H+ (R00940, EC 1.5.1.3). Catalysed by dihydrofolate reductase: LM5923_2026.
- Dihydrofolate <=> Folate. Dihydrofolate + NADP+ <=> Folate + NADPH + H+ (R02236, EC 1.5.1.3). Catalysed by dihydrofolate reductase: LM5923_2026.
- L-Methionine <=> Methanethiol. O-Acetyl-L-homoserine + Methanethiol <=> L-Methionine + Acetate (R00651, EC 2.5.1.49). Catalysed by O-acetylhomoserine (thiol)-lyase: LM5923_0622.
- Adenosine <=> Adenine. Adenosine + Orthophosphate <=> Adenine + alpha-D-Ribose 1-phosphate (R01561, EC 2.4.2.1). Catalysed by purine-nucleoside phosphorylase: pnp; purine-nucleoside phosphorylase: deoD.
- AMP <=> Adenine. AMP + Diphosphate <=> Adenine + 5-Phospho-alpha-D-ribose 1-diphosphate (R00190, EC 2.4.2.7). Catalysed by adenine phosphoribosyltransferase: apt (LM5923_1621).
- dATP <=> dADP. dATP + Pyruvate <=> dADP + Phosphoenolpyruvate (R01138, EC 2.7.1.40). Catalysed by pyruvate kinase: pykA.
- dADP <=> dAMP. ATP + dAMP <=> ADP + dADP (R01547, EC 2.7.4.3). Catalysed by adenylate kinase: adk.
- dAMP <=> Deoxyadenosine. dAMP + H2O <=> Deoxyadenosine + Orthophosphate (R02088, EC 3.1.3.5). Catalysed by 5'-nucleotidase: LM5923_2837.
- Deoxyadenosine <=> Adenine. Deoxyadenosine + Orthophosphate <=> Adenine + 2-Deoxy-D-ribose 1-phosphate (R02557, EC 2.4.2.1). Catalysed by purine-nucleoside phosphorylase: pnp; purine-nucleoside phosphorylase: deoD.
- ATP <=> dATP. ATP + Formate <=> dATP + CO2 + H2O (R11634, EC 1.1.98.6). Catalysed by ribonucleoside-triphosphate reductase (formate): LM5923_0323.
- Methanesulfonic acid <=> Sulfite. Methanesulfonic acid + Reduced FMN + Oxygen <=> FMN + Sulfite + H2O + Formaldehyde (R10206, EC 1.14.14.34, 1.14.14.5). Catalysed by FMN reductase: LM5923_2499.
- L-Methionine <=> L-Methionine S-oxide. L-Methionine + Thioredoxin disulfide + H2O <=> L-Methionine S-oxide + Thioredoxin (R02025, EC 1.8.4.14). Catalysed by L-methionine (R)-S-oxide reductase: LM5923_1694.
- Cob(I)yrinate a,c diamide <=> Adenosyl cobyrinate a,c diamide. Cob(I)yrinate a,c diamide + ATP <=> Adenosyl cobyrinate a,c diamide + Triphosphate (R05220, EC 2.5.1.17). Catalysed by cob(I)alamin adenosyltransferase: LM5923_1235.
- 1-(5'-Phosphoribosyl)-5-amino-4-imidazolecarboxamide <=> 5-Amino-4-imidazolecarboxyamide. 1-(5'-Phosphoribosyl)-5-amino-4-imidazolecarboxamide + Diphosphate <=> 5-Amino-4-imidazolecarboxyamide + 5-Phospho-alpha-D-ribose 1-diphosphate (R04378, EC 2.4.2.7). Catalysed by adenine phosphoribosyltransferase: apt.
- Hypoxanthine <=> Adenine. Adenine + H2O <=> Hypoxanthine + Ammonia (R01244, EC 3.5.4.2). Catalysed by adenine deaminase: adeC (LM5923_1893).
- Hypoxanthine <=> Deoxyinosine. Deoxyinosine + Orthophosphate <=> Hypoxanthine + 2-Deoxy-D-ribose 1-phosphate (R02748, EC 2.4.2.1). Catalysed by purine-nucleoside phosphorylase: pnp; purine-nucleoside phosphorylase: deoD.
- IMP <=> Hypoxanthine. IMP + Diphosphate <=> Hypoxanthine + 5-Phospho-alpha-D-ribose 1-diphosphate (R01132, EC 2.4.2.8). Catalysed by bifunctional protein TilS/HprT: LM5923_2748.
- Dimethylallyl diphosphate <=> tRNA containing 6-isopentenyladenosine. Dimethylallyl diphosphate + tRNA adenine <=> Diphosphate + tRNA containing 6-isopentenyladenosine (R01122, EC 2.5.1.75). Catalysed by tRNA dimethylallyltransferase: miaA (LM5923_1385).
- 3-Methyl-2-oxobutanoic acid <=> [Dihydrolipoyllysine-residue (2-methylpropanoyl)transferase] S-(2-methylpropanoyl)dihydrolipoyllysine. 3-Methyl-2-oxobutanoic acid + Enzyme N6-(lipoyl)lysine <=> [Dihydrolipoyllysine-residue (2-methylpropanoyl)transferase] S-(2-methylpropanoyl)dihydrolipoyllysine + CO2 (R01701, EC 1.2.4.4). Catalysed by 2-oxoisovalerate dehydrogenase E1 component subunit alpha: LM5923_1464; 2-oxoisovalerate dehydrogenase E1 component subunit beta: LM5923_1465.
- 2-Oxobutanoate <=> Propanoyl-CoA. 2-Oxobutanoate + CoA <=> Propanoyl-CoA + Formate (R06987, EC 2.3.1.54). Catalysed by formate C-acetyltransferase: pflB, pflA.
- 2-Oxobutanoate <=> 2-(alpha-Hydroxypropyl)thiamine diphosphate. 2-Oxobutanoate + Thiamin diphosphate <=> 2-(alpha-Hydroxypropyl)thiamine diphosphate + CO2 (R10996, EC 1.2.4.4). Catalysed by 2-oxoisovalerate dehydrogenase E1 component subunit alpha: LM5923_1464; 2-oxoisovalerate dehydrogenase E1 component subunit beta: LM5923_1465.
- 2-(alpha-Hydroxypropyl)thiamine diphosphate <=> Enzyme N6-(S-propyldihydrolipoyl)lysine. 2-(alpha-Hydroxypropyl)thiamine diphosphate + Enzyme N6-(lipoyl)lysine <=> Enzyme N6-(S-propyldihydrolipoyl)lysine + Thiamin diphosphate (R10997, EC 1.2.4.4). Catalysed by 2-oxoisovalerate dehydrogenase E1 component subunit alpha: LM5923_1464; 2-oxoisovalerate dehydrogenase E1 component subunit beta: LM5923_1465.
- (S)-3-Methyl-2-oxopentanoic acid <=> [Dihydrolipoyllysine-residue (2-methylpropanoyl)transferase] S-(2-methylbutanoyl)dihydrolipoyllysine. (S)-3-Methyl-2-oxopentanoic acid + Enzyme N6-(lipoyl)lysine <=> [Dihydrolipoyllysine-residue (2-methylpropanoyl)transferase] S-(2-methylbutanoyl)dihydrolipoyllysine + CO2 (R04225, EC 1.2.4.4). Catalysed by 2-oxoisovalerate dehydrogenase E1 component subunit alpha: LM5923_1464; 2-oxoisovalerate dehydrogenase E1 component subunit beta: LM5923_1465.
- (S)-2-Methylbutanoyl-CoA <=> [Dihydrolipoyllysine-residue (2-methylpropanoyl)transferase] S-(2-methylbutanoyl)dihydrolipoyllysine. (S)-2-Methylbutanoyl-CoA + Enzyme N6-(dihydrolipoyl)lysine <=> CoA + [Dihydrolipoyllysine-residue (2-methylpropanoyl)transferase] S-(2-methylbutanoyl)dihydrolipoyllysine (R03174, EC 2.3.1.168). Catalysed by 2-oxoisovalerate dehydrogenase E2 component (dihydrolipoyl transacylase): LM5923_1466.
- D-Fructose <=> D-Fructose 6-phosphate. ATP + D-Fructose <=> ADP + D-Fructose 6-phosphate (R00760, EC 2.7.1.4). Catalysed by fructokinase: LM5923_0847.
- D-Fructose 1-phosphate <=> Glycerone phosphate. D-Fructose 1-phosphate <=> Glycerone phosphate + D-Glyceraldehyde (R02568, EC 4.1.2.13). Catalysed by fructose-bisphosphate aldolase, class II: LM5923_0393, LM5923_2287, LM5923_2288.
- D-Fructose 1-phosphate <=> D-Fructose 1,6-bisphosphate. ATP + D-Fructose 1-phosphate <=> ADP + D-Fructose 1,6-bisphosphate (R13203, EC 2.7.1.56). Catalysed by 1-phosphofructokinase: LM5923_2248, fruB (LM5923_2484).
- D-Mannose <=> D-Mannose 6-phosphate. Protein N(pi)-phospho-L-histidine + D-Mannose <=> Protein histidine + D-Mannose 6-phosphate (R02630, EC 2.7.1.191). Catalysed by mannose PTS system EIIA component: LM5923_0819, LM5923_2150, LM5923_2950; mannose PTS system EIIAB component: LM5923_2871; mannose PTS system EIIC component: LM5923_0817, LM5923_2870, LM5923_2948; mannose PTS system EIID component: LM5923_0816, LM5923_2869, LM5923_2947.
- D-Fructose <=> D-Fructose 1-phosphate. Protein N(pi)-phospho-L-histidine + D-Fructose <=> Protein histidine + D-Fructose 1-phosphate (R03232, EC 2.7.1.202). Catalysed by fructose PTS system EIIA component: LM5923_0391, LM5923_0431, LM5923_0458, LM5923_0658, LM5923_2291; fructose PTS system EIIB component: LM5923_0432, LM5923_0459, LM5923_2290; fructose PTS system EIIBC or EIIC component: LM5923_0126, LM5923_0392, LM5923_0433, LM5923_0460, LM5923_2289, fruA (LM5923_2483).
- alpha-D-Glucose <=> beta-D-Glucose (R01602, EC 5.1.3.3). Catalysed by aldose 1-epimerase: LM5923_2620.
- beta-D-Glucose <=> beta-D-Glucose 6-phosphate. ATP + beta-D-Glucose <=> ADP + beta-D-Glucose 6-phosphate (R01600, EC 2.7.1.2). Catalysed by glucokinase: LM5923_1431.
- alpha-D-Glucose <=> Dextrin. Dextrin + H2O <=> D-Glucose + Dextrin (R01791, EC 3.2.1.10). Catalysed by oligo-1,6-glucosidase: LM5923_0299, LM5923_2783.
- alpha-D-Glucose 6-phosphate <=> alpha-D-Glucose. Protein N(pi)-phospho-L-histidine + D-Glucose <=> Protein histidine + alpha-D-Glucose 6-phosphate (R02738, EC 2.7.1.199). Catalysed by sugar PTS system EIIA component: LM5923_1053.
- CMP <=> Cytidine. CMP + H2O <=> Cytidine + Orthophosphate (R00511, EC 3.1.3.5). Catalysed by 5'-nucleotidase: LM5923_2837.
- Cytidine <=> Uridine. Cytidine + H2O <=> Uridine + Ammonia (R01878, EC 3.5.4.5). Catalysed by cytidine deaminase: LM5923_1557.
- Uracil <=> Pseudouridine 5'-phosphate. Uracil + D-Ribose 5-phosphate <=> Pseudouridine 5'-phosphate + H2O (R01055, EC 4.2.1.70). Catalysed by pseudouridylate synthase: LM5923_2488.
- Cytidine <=> Cytosine. Cytidine + Orthophosphate <=> Cytosine + alpha-D-Ribose 1-phosphate (R02296, EC 2.4.2.2). Catalysed by pyrimidine-nucleoside phosphorylase: pdp.
- CMP <=> Cytidine. ATP + Cytidine <=> ADP + CMP (R00513, EC 2.7.1.48). Catalysed by uridine kinase: udk (LM5923_1594).
- CMP <=> Cytidine. UTP + Cytidine <=> UDP + CMP (R00516). Catalysed by uridine kinase: udk.
- CMP <=> Cytidine. GTP + Cytidine <=> GDP + CMP (R00517, EC 2.7.1.48). Catalysed by uridine kinase: udk.
- CMP <=> Cytidine. dATP + Cytidine <=> dADP + CMP (R01548). Catalysed by uridine kinase: udk.
- CMP <=> Cytidine. dGTP + Cytidine <=> dGDP + CMP (R02091). Catalysed by uridine kinase: udk.
- CMP <=> Cytidine. dCTP + Cytidine <=> dCDP + CMP (R02371). Catalysed by uridine kinase: udk.
- CMP <=> Cytidine. dUTP + Cytidine <=> dUDP + CMP (R02372). Catalysed by uridine kinase: udk.
- CDP <=> CMP. ATP + CMP <=> ADP + CDP (R00512, EC 2.7.4.25). Catalysed by CMP/dCMP kinase: cmk (LM5923_2091).
- dUDP <=> dUMP. ATP + dUMP <=> ADP + dUDP (R02098, EC 2.7.4.9). Catalysed by dTMP kinase: LM5923_0167.
- dUMP <=> dCMP. dCMP + H2O <=> dUMP + Ammonia (R01663, EC 3.5.4.12). Catalysed by dCMP deaminase: comEB (LM5923_1577).
- dUTP <=> UTP. UTP + Formate <=> dUTP + CO2 + H2O (R11635, EC 1.1.98.6). Catalysed by ribonucleoside-triphosphate reductase (formate): LM5923_0323.
- CTP <=> dCTP. CTP + Formate <=> dCTP + CO2 + H2O (R11636, EC 1.1.98.6). Catalysed by ribonucleoside-triphosphate reductase (formate): LM5923_0323.
- D-Lysine <=> 6-Amino-2-oxohexanoate. D-Lysine + 2-Oxo acid <=> 6-Amino-2-oxohexanoate + D-Amino acid (R02851, EC 2.6.1.21). Catalysed by D-alanine transaminase: daaA.
- L-Serine <=> Dehydroalanine. L-Serine <=> Dehydroalanine + H2O (R00590, EC 4.3.1.17). Catalysed by L-serine dehydratase: LM5923_1965, LM5923_1966.
- L-Serine <=> 5,10-Methylenetetrahydromethanopterin. L-Serine + 5,6,7,8-Tetrahydromethanopterin <=> 5,10-Methylenetetrahydromethanopterin + Glycine + H2O (R09099, EC 2.1.2.1). Catalysed by glycine hydroxymethyltransferase: glyA.
- Chitin <=> N-Acetyl-D-glucosamine. Chitin + H2O <=> N-Acetyl-D-glucosamine + Chitin (R01206, EC 3.2.1.14). Catalysed by chitinase: LM5923_2035, LM5923_2862.
- Chitin <=> Chitobiose. Chitin + H2O <=> Chitobiose + Chitin (R02334, EC 3.2.1.14). Catalysed by chitinase: LM5923_2035, LM5923_2862.
- Uroporphyrinogen I <=> Coproporphyrinogen I. Uroporphyrinogen I <=> Coproporphyrinogen I + 4 CO2 (R04972, EC 4.1.1.37). Catalysed by uroporphyrinogen decarboxylase: hemE.
- Heme <=> Heme O. Heme + H2O + trans,trans-Farnesyl diphosphate <=> Heme O + Diphosphate (R07411, EC 2.5.1.141). Catalysed by heme o synthase: ctaB (LM5923_2209).
- Heme O <=> Heme A. Heme O + H2O + 2 Acceptor <=> Heme A + 2 Reduced acceptor (R07412, EC 1.17.99.9). Catalysed by heme a synthase: ctaA (LM5923_2210).
- Hydroxyproline <=> L-1-Pyrroline-3-hydroxy-5-carboxylate. Hydroxyproline + NAD+ <=> L-1-Pyrroline-3-hydroxy-5-carboxylate + NADH + H+ (R03291, EC 1.5.1.2). Catalysed by pyrroline-5-carboxylate reductase: proC, LM5923_1480.
- Hydroxyproline <=> L-1-Pyrroline-3-hydroxy-5-carboxylate. Hydroxyproline + NADP+ <=> L-1-Pyrroline-3-hydroxy-5-carboxylate + NADPH + H+ (R03293, EC 1.5.1.2). Catalysed by pyrroline-5-carboxylate reductase: proC, LM5923_1480.
- alpha-D-Ribose 1-phosphate <=> D-Ribose 5-phosphate (R01057, EC 5.4.2.2, 5.4.2.7). Catalysed by phosphoglucomutase: LM5923_2619; phosphopentomutase: drm (LM5923_2106).
- UMP <=> Uridine. UMP + H2O <=> Uridine + Orthophosphate (R00963, EC 3.1.3.5). Catalysed by 5'-nucleotidase: LM5923_2837.
- UMP <=> Uracil. UMP + Diphosphate <=> Uracil + 5-Phospho-alpha-D-ribose 1-diphosphate (R00966, EC 2.4.2.9). Catalysed by uracil phosphoribosyltransferase: upp (LM5923_2682); pyrimidine operon attenuation protein / uracil phosphoribosyltransferase: pyrR (LM5923_1993).
- UMP <=> Uridine. UTP + Uridine <=> UDP + UMP (R00967). Catalysed by uridine kinase: udk.
- UMP <=> Uridine. GTP + Uridine <=> GDP + UMP (R00968, EC 2.7.1.48). Catalysed by uridine kinase: udk.
- UMP <=> Uridine. ITP + Uridine <=> IDP + UMP (R00970). Catalysed by uridine kinase: udk.
- UMP <=> Uridine. dGTP + Uridine <=> dGDP + UMP (R01880). Catalysed by uridine kinase: udk.
- UMP <=> Uridine. dTTP + Uridine <=> dTDP + UMP (R02097). Catalysed by uridine kinase: udk.
- UMP <=> Uridine. dCTP + Uridine <=> dCDP + UMP (R02327). Catalysed by uridine kinase: udk.
- UMP <=> Uridine. dUTP + Uridine <=> dUDP + UMP (R02332). Catalysed by uridine kinase: udk.
- Thiamin diphosphate <=> Thiamin monophosphate. Thiamin diphosphate + H2O <=> Thiamin monophosphate + Orthophosphate (R00615, EC 3.6.1.-). Catalysed by ribosome biogenesis GTPase / thiamine phosphate phosphatase: LM5923_1424, LM5923_1972.
- Thiamin diphosphate <=> Thiamin triphosphate. Thiamin diphosphate + ADP <=> Thiamin triphosphate + AMP (R11319, EC 2.7.4.3). Catalysed by adenylate kinase: adk.
- 1-Phosphatidyl-D-myo-inositol <=> Inositol 1-phosphate. 1-Phosphatidyl-D-myo-inositol + H2O <=> Inositol 1-phosphate + 1,2-Diacyl-sn-glycerol (R03332, EC 3.1.4.3, 4.6.1.13). Catalysed by phospholipase C: plcB (LM5923_2762); 1-phosphatidylinositol phosphodiesterase: plcA (LM5923_2766).
- Inositol 1-phosphate <=> myo-Inositol. Inositol 1-phosphate + H2O <=> myo-Inositol + Orthophosphate (R01185, EC 3.1.3.25). Catalysed by myo-inositol-1(or 4)-monophosphatase: LM5923_1103.
- 3D-3,5/4-Trihydroxycyclohexane-1,2-dione <=> 5-Deoxy-D-glucuronate. 3D-3,5/4-Trihydroxycyclohexane-1,2-dione + H2O <=> 5-Deoxy-D-glucuronate (R08603, EC 3.7.1.22). Catalysed by 3D-(3,5/4)-trihydroxycyclohexane-1,2-dione acylhydrolase (decyclizing): LM5923_0419.
- 5-Deoxy-D-glucuronate <=> 2-Deoxy-5-keto-D-gluconic acid (R08503, EC 5.3.1.30). Catalysed by 5-deoxy-glucuronate isomerase: LM5923_0417.
- Links Menaquinol and Menaquinone. 2 Menaquinol + Oxygen + n H+ <=> 2 Menaquinone + 2 H2O + n H+ (R09492, EC 7.1.1.5). Catalysed by cytochrome aa3-600 menaquinol oxidase subunit II: qoxA (LM5923_2958); cytochrome aa3-600 menaquinol oxidase subunit I: qoxB (LM5923_2957); cytochrome aa3-600 menaquinol oxidase subunit III: qoxC (LM5923_2956); cytochrome aa3-600 menaquinol oxidase subunit IV: qoxD (LM5923_2955).
- Menaquinone <=> Menaquinol. Menaquinone + H+ + NADH <=> Menaquinol + NAD+ (R02964, EC 1.6.5.2). Catalysed by NAD(P)H dehydrogenase (quinone): LM5923_1942; NAD(P)H dehydrogenase (quinone): LM5923_0469.
- 2-Polyprenyl-6-methoxy-1,4-benzoquinone <=> 2-Polyprenyl-3-methyl-6-methoxy-1,4-benzoquinone. 2-Polyprenyl-6-methoxy-1,4-benzoquinone + S-Adenosyl-L-methionine <=> 2-Polyprenyl-3-methyl-6-methoxy-1,4-benzoquinone + S-Adenosyl-L-homocysteine (R08774). Catalysed by demethylmenaquinone methyltransferase / 2-methoxy-6-polyprenyl-1,4-benzoquinol methylase: ubiE.
- Links Ubiquinol and Ubiquinone. 2 Ubiquinol + Oxygen + 4 H+ <=> 2 Ubiquinone + 2 H2O + 4 H+ (R11325, EC 7.1.1.7). Catalysed by cytochrome bd ubiquinol oxidase subunit I: cydA (LM5923_0142); cytochrome bd ubiquinol oxidase subunit II: cydB (LM5923_0143).
- meso-2,6-Diaminoheptanedioate <=> UDP-N-acetylmuramoyl-L-alanyl-gamma-D-glutamyl-meso-2,6-diaminopimelate. ATP + UDP-N-acetylmuramoyl-L-alanyl-D-glutamate + meso-2,6-Diaminoheptanedioate <=> ADP + Orthophosphate + UDP-N-acetylmuramoyl-L-alanyl-gamma-D-glutamyl-meso-2,6-diaminopimelate (R02788, EC 6.3.2.13). Catalysed by UDP-N-acetylmuramoyl-L-alanyl-D-glutamate--2,6-diaminopimelate ligase: murE (LM5923_2192).
- UDP-N-acetylmuramoyl-L-alanyl-gamma-D-glutamyl-meso-2,6-diaminopimelate <=> UDP-N-acetylmuramoyl-L-alanyl-D-glutamyl-6-carboxy-L-lysyl-D-alanyl-D-alanine. ATP + UDP-N-acetylmuramoyl-L-alanyl-gamma-D-glutamyl-meso-2,6-diaminopimelate + D-Alanyl-D-alanine <=> ADP + Orthophosphate + UDP-N-acetylmuramoyl-L-alanyl-D-glutamyl-6-carboxy-L-lysyl-D-alanyl-D-alanine (R04617, EC 6.3.2.10). Catalysed by UDP-N-acetylmuramoyl-tripeptide--D-alanyl-D-alanine ligase: murF (LM5923_0889).
- UDP-N-acetylmuramoyl-L-alanyl-D-glutamyl-6-carboxy-L-lysyl-D-alanyl-D-alanine <=> Undecaprenyl-diphospho-N-acetylmuramoyl-L-alanyl-D-glutamyl-meso-2,6-diaminopimeloyl-D-alanyl-D-alanine. UDP-N-acetylmuramoyl-L-alanyl-D-glutamyl-6-carboxy-L-lysyl-D-alanyl-D-alanine + di-trans,poly-cis-Undecaprenyl phosphate <=> UMP + Undecaprenyl-diphospho-N-acetylmuramoyl-L-alanyl-D-glutamyl-meso-2,6-diaminopimeloyl-D-alanyl-D-alanine (R05630, EC 2.7.8.13). Catalysed by phospho-N-acetylmuramoyl-pentapeptide-transferase: mraY (LM5923_2191).
- Undecaprenyl-diphospho-N-acetylmuramoyl-L-alanyl-D-glutamyl-meso-2,6-diaminopimeloyl-D-alanyl-D-alanine <=> Undecaprenyl-diphospho-N-acetylmuramoyl-(N-acetylglucosamine)-L-alanyl-D-glutamyl-meso-2,6-diaminopimeloyl-D-alanyl-D-alanine. Undecaprenyl-diphospho-N-acetylmuramoyl-L-alanyl-D-glutamyl-meso-2,6-diaminopimeloyl-D-alanyl-D-alanine + UDP-N-acetyl-alpha-D-glucosamine <=> Undecaprenyl-diphospho-N-acetylmuramoyl-(N-acetylglucosamine)-L-alanyl-D-glutamyl-meso-2,6-diaminopimeloyl-D-alanyl-D-alanine + UDP (R05032, EC 2.4.1.227). Catalysed by UDP-N-acetylglucosamine--N-acetylmuramyl-(pentapeptide) pyrophosphoryl-undecaprenol N-acetylglucosamine transferase: murG (LM5923_2189).
- Sucrose <=> D-Glucose + D-Fructose. Sucrose + H2O <=> D-Fructose + D-Glucose (R00801, EC 3.2.1.10, 3.2.1.20). Catalysed by oligo-1,6-glucosidase: LM5923_0299, LM5923_2783; alpha-glucosidase: LM5923_2784.
- Sucrose <=> D-Glucose 1-phosphate. Sucrose + Orthophosphate <=> D-Fructose + D-Glucose 1-phosphate (R00803, EC 2.4.1.7). Catalysed by sucrose phosphorylase: LM5923_0300.
- alpha,alpha'-Trehalose 6-phosphate <=> D-Glucose. H2O + alpha,alpha'-Trehalose 6-phosphate <=> D-Glucose + D-Glucose 6-phosphate (R00837, EC 3.2.1.93). Catalysed by trehalose-6-phosphate hydrolase: LM5923_0895, LM5923_1345.
- Cellobiose <=> D-Glucose. Cellobiose + H2O <=> 2 D-Glucose (R00306, EC 3.2.1.21). Catalysed by beta-glucosidase: LM5923_0078, LM5923_1880; beta-glucosidase: LM5923_0405.
- Cellodextrin <=> Cellobiose. Cellodextrin + (n-2) H2O <=> (n-2) D-Glucose + Cellobiose (R02887, EC 3.2.1.21). Catalysed by beta-glucosidase: LM5923_0078, LM5923_1880; beta-glucosidase: LM5923_0405.
- beta-D-Glucoside <=> D-Glucose. beta-D-Glucoside + H2O <=> D-Glucose + ROH (R03527, EC 3.2.1.21). Catalysed by beta-glucosidase: LM5923_0078, LM5923_1880; beta-glucosidase: LM5923_0405.
- L-Xylulose <=> L-Xylulose 1-phosphate. ATP + L-Xylulose <=> ADP + L-Xylulose 1-phosphate (R01902, EC 2.7.1.5). Catalysed by rhamnulokinase: LM5923_0009.
- L-Xylulose 1-phosphate <=> Glycolaldehyde. L-Xylulose 1-phosphate <=> Glycerone phosphate + Glycolaldehyde (R01785, EC 4.1.2.19). Catalysed by rhamnulose-1-phosphate aldolase: LM5923_0011.
- O-Succinyl-L-homoserine <=> 2-Oxobutanoate. O-Succinyl-L-homoserine + H2O <=> 2-Oxobutanoate + Succinate + Ammonia (R00999, EC 2.5.1.48). Catalysed by cystathionine gamma-synthase: LM5923_1779.
- O-Succinyl-L-homoserine <=> L-Homocysteine. O-Succinyl-L-homoserine + Hydrogen sulfide <=> L-Homocysteine + Succinate (R01288, EC 2.5.1.48). Catalysed by cystathionine gamma-synthase: LM5923_1779.
- (Indol-3-yl)acetamide <=> Indole-3-acetate. (Indol-3-yl)acetamide + H2O <=> Indole-3-acetate + Ammonia (R03096, EC 3.5.1.4). Catalysed by amidase: LM5923_0257, LM5923_0882.
- 3-Hydroxyanthranilate <=> Cinnavalininate. 2 3-Hydroxyanthranilate + 4 Oxygen <=> Cinnavalininate + 2 Superoxide + 2 Hydrogen peroxide + 2 H+ (R02670, EC 1.11.1.6). Catalysed by catalase: kat (LM5923_0074).
- Nicotinate D-ribonucleotide <=> Nicotinate. Nicotinate D-ribonucleotide + Diphosphate + ADP + Orthophosphate <=> Nicotinate + 5-Phospho-alpha-D-ribose 1-diphosphate + ATP + H2O + H+ (R01724, EC 6.3.4.21). Catalysed by nicotinate phosphoribosyltransferase: LM5923_1129.
- Nicotinate <=> Nicotinamide. Nicotinamide + H2O <=> Nicotinate + Ammonia (R01268, EC 3.5.1.19). Catalysed by nicotinamidase/pyrazinamidase: LM5923_2716.
- Nicotinate D-ribonucleotide <=> Nicotinate D-ribonucleoside. Nicotinate D-ribonucleotide + H2O <=> Nicotinate D-ribonucleoside + Orthophosphate (R03346, EC 3.1.3.5). Catalysed by 5'-nucleotidase: LM5923_2837.
- Nicotinate D-ribonucleoside <=> Nicotinate. Nicotinate D-ribonucleoside + Orthophosphate <=> Nicotinate + alpha-D-Ribose 1-phosphate + H+ (R02295, EC 2.4.2.1). Catalysed by purine-nucleoside phosphorylase: pnp; purine-nucleoside phosphorylase: deoD.
- NAD+ <=> NADP+. ATP + NAD+ <=> ADP + NADP+ (R00104, EC 2.7.1.23). Catalysed by NAD+ kinase: ppnK (LM5923_1003), ppnK (LM5923_1685).
- NAD+ <=> Nicotinamide. NAD+ + Histone N6-acetyl-L-lysine + H2O <=> Nicotinamide + Histone-L-lysine + O-Acetyl-ADP-ribose + H+ (R10633, EC 2.3.1.286). Catalysed by NAD-dependent protein deacetylase/lipoamidase: LM5923_0120.
- NAD+ <=> Nicotinamide. NAD+ + Protein N6-acetyl-L-lysine + H2O <=> Nicotinamide + Protein lysine + O-Acetyl-ADP-ribose + H+ (R10634, EC 2.3.1.286). Catalysed by NAD-dependent protein deacetylase/lipoamidase: LM5923_0120.
- dGDP <=> dGTP. dGTP + Pyruvate <=> dGDP + Phosphoenolpyruvate (R01858, EC 2.7.1.40). Catalysed by pyruvate kinase: pykA.
- dGDP <=> dGMP. ATP + dGMP <=> ADP + dGDP (R02090, EC 2.7.4.8). Catalysed by guanylate kinase: LM5923_1980.
- dCDP <=> dCMP. ATP + dCMP <=> ADP + dCDP (R01665, EC 2.7.4.25). Catalysed by CMP/dCMP kinase: cmk.
- Links Enzyme N6-(lipoyl)lysine + 4-Methyl-2-oxopentanoate and [Dihydrolipoyllysine-residue (2-methylpropanoyl)transferase] S-(3-methylbutanoyl)dihydrolipoyllysine. 4-Methyl-2-oxopentanoate + Enzyme N6-(lipoyl)lysine <=> [Dihydrolipoyllysine-residue (2-methylpropanoyl)transferase] S-(3-methylbutanoyl)dihydrolipoyllysine + CO2 (R01702, EC 1.2.4.4). Catalysed by 2-oxoisovalerate dehydrogenase E1 component subunit alpha: LM5923_1464; 2-oxoisovalerate dehydrogenase E1 component subunit beta: LM5923_1465.
- L-Alanine <=> Pyruvate. L-Alanine + NAD+ + H2O <=> Pyruvate + Ammonia + NADH + H+ (R00396, EC 1.4.1.1). Catalysed by alanine dehydrogenase: LM5923_1677.
- L-Alanine <=> D-Alanine (R00401, EC 5.1.1.1). Catalysed by alanine racemase: dal (LM5923_0920).
- 2,3-Dihydroxytoluene <=> 2-Hydroxy-6-keto-2,4-heptadienoate. 2,3-Dihydroxytoluene + Oxygen <=> 2-Hydroxy-6-keto-2,4-heptadienoate (R04089, EC 1.13.11.2). Catalysed by catechol 2,3-dioxygenase: LM5923_0676.
- Formate <=> CO2. Formate + NAD+ <=> H+ + CO2 + NADH (R00519, EC 1.17.1.9). Catalysed by formate dehydrogenase major subunit: LM5923_2732.
- L-Citrulline <=> L-Arginine. L-Arginine + H2O <=> L-Citrulline + Ammonia (R00552, EC 3.5.3.6). Catalysed by arginine deiminase: LM5923_2922.
- 4-Guanidinobutanamide <=> 4-Guanidinobutanoate. 4-Guanidinobutanamide + H2O <=> 4-Guanidinobutanoate + Ammonia (R03180, EC 3.5.1.4). Catalysed by amidase: LM5923_0257, LM5923_0882.
- D-Arginine <=> 5-Guanidino-2-oxopentanoate. D-Arginine + 2-Oxo acid <=> 5-Guanidino-2-oxopentanoate + D-Amino acid (R02924, EC 2.6.1.21). Catalysed by D-alanine transaminase: daaA.
- Indole <=> L-Tryptophan. L-Serine + Indole <=> L-Tryptophan + H2O (R00674, EC 4.2.1.20). Catalysed by tryptophan synthase alpha chain: trpA; tryptophan synthase beta chain: trpB.
- Pyridoxamine phosphate <=> Pyridoxamine. ATP + Pyridoxamine <=> ADP + Pyridoxamine phosphate (R02493, EC 2.7.1.35). Catalysed by pyridoxine kinase: thiD.
- D-Gluconic acid <=> 6-Phospho-D-gluconate. ATP + D-Gluconic acid <=> ADP + 6-Phospho-D-gluconate (R01737, EC 2.7.1.12). Catalysed by gluconokinase: LM5923_0148.
- O-Phospho-L-serine <=> L-Cysteine. O-Phospho-L-serine + Hydrogen sulfide <=> L-Cysteine + Orthophosphate (R07274, EC 2.5.1.47). Catalysed by cysteine synthase: cysK.
- Thiamine <=> 5-(2-Hydroxyethyl)-4-methylthiazole + 4-Amino-5-hydroxymethyl-2-methylpyrimidine. Thiamine + H2O <=> 4-Amino-5-hydroxymethyl-2-methylpyrimidine + 5-(2-Hydroxyethyl)-4-methylthiazole + H+ (R02133, EC 3.5.99.2). Catalysed by thiaminase (transcriptional activator TenA): LM5923_0352.
- 4-Amino-5-aminomethyl-2-methylpyrimidine <=> 4-Amino-5-hydroxymethyl-2-methylpyrimidine. 4-Amino-5-aminomethyl-2-methylpyrimidine + H2O <=> 4-Amino-5-hydroxymethyl-2-methylpyrimidine + Ammonia (R09993, EC 3.5.99.2). Catalysed by thiaminase (transcriptional activator TenA): LM5923_0352.
- Thymine <=> Thymidine. Thymidine + Orthophosphate <=> Thymine + 2-Deoxy-D-ribose 1-phosphate (R01570, EC 2.4.2.2). Catalysed by pyrimidine-nucleoside phosphorylase: pdp.
- Thymidine <=> dTMP. ATP + Thymidine <=> ADP + dTMP (R01567, EC 2.7.1.21). Catalysed by thymidine kinase: LM5923_2688.
- Thymidine <=> dTMP. dTMP + H2O <=> Thymidine + Orthophosphate (R01569, EC 3.1.3.5). Catalysed by 5'-nucleotidase: LM5923_2837.
- Biotin <=> Biotinyl-5'-AMP. ATP + Biotin <=> Diphosphate + Biotinyl-5'-AMP (R01074, EC 6.3.4.15). Catalysed by BirA family transcriptional regulator, biotin operon repressor / biotin---[acetyl-CoA-carboxylase] ligase: birA (LM5923_2056).
- Biotinyl-5'-AMP <=> Holo-[carboxylase]. Biotinyl-5'-AMP + Apo-[carboxylase] <=> AMP + Holo-[carboxylase] (R05145, EC 6.3.4.15). Catalysed by BirA family transcriptional regulator, biotin operon repressor / biotin---[acetyl-CoA-carboxylase] ligase: birA.
- Allantoate <=> (S)-Ureidoglycine. Allantoate + H2O <=> (S)-Ureidoglycine + Ammonia + CO2 (R02423, EC 3.5.3.9). Catalysed by allantoate deiminase: LM5923_0564.
- HCO3- <=> CO2. HCO3- + H+ <=> CO2 + H2O (R10092, EC 4.2.1.1). Catalysed by carbonic anhydrase: LM5923_0845.
- Starch <=> Dextrin. Starch <=> Dextrin + Maltose (R02112, EC 3.2.1.133). Catalysed by cyclomaltodextrinase / maltogenic alpha-amylase / neopullulanase: LM5923_2280.
- Cyclomaltodextrin <=> Maltodextrin. Cyclomaltodextrin + H2O <=> Maltodextrin (R03122, EC 3.2.1.54). Catalysed by cyclomaltodextrinase / maltogenic alpha-amylase / neopullulanase: LM5923_2280.
- Maltodextrin <=> Maltose. Maltodextrin + H2O <=> Maltose (R11262, EC 3.2.1.133). Catalysed by cyclomaltodextrinase / maltogenic alpha-amylase / neopullulanase: LM5923_2280.
- Maltose <=> D-Glucose. Maltose + H2O <=> 2 D-Glucose (R00028, EC 3.2.1.20). Catalysed by alpha-glucosidase: LM5923_2784.
- Maltose <=> D-Glucose. Maltose + Orthophosphate <=> D-Glucose + beta-D-Glucose 1-phosphate (R01555, EC 2.4.1.8). Catalysed by maltose phosphorylase: LM5923_2275.
- Tetrahydrobiopterin <=> 7,8-Dihydrobiopterin. Tetrahydrobiopterin + NADP+ <=> 7,8-Dihydrobiopterin + NADPH + H+ (R11765, EC 1.5.1.3). Catalysed by dihydrofolate reductase: LM5923_2026.
- Naringenin <=> Naringenin 7-O-beta-D-glucoside. Naringenin 7-O-beta-D-glucoside + H2O <=> Naringenin + beta-D-Glucose (R13081, EC 3.2.1.21). Catalysed by beta-glucosidase: LM5923_0078, LM5923_1880; beta-glucosidase: LM5923_0405.
- (S)-4-Hydroxymandelonitrile <=> Dhurrin. Dhurrin + H2O <=> (S)-4-Hydroxymandelonitrile + beta-D-Glucose (R10035, EC 3.2.1.21). Catalysed by beta-glucosidase: LM5923_0078, LM5923_1880; beta-glucosidase: LM5923_0405.
- Reduced FMN <=> FMN. Reduced FMN + NADP+ <=> FMN + NADPH + H+ (R05706, EC 1.5.1.38, 1.5.1.39). Catalysed by FMN reductase: LM5923_2499; FMN reductase (NADPH): LM5923_0340, LM5923_0971; FMN reductase [NAD(P)H]: LM5923_2265.
- Molybdoenzyme molybdenum cofactor <=> Guanylyl molybdenum cofactor. Molybdoenzyme molybdenum cofactor + GTP <=> Guanylyl molybdenum cofactor + Diphosphate (R11581, EC 2.7.7.77). Catalysed by molybdenum cofactor guanylyltransferase: LM5923_1075.
